One subsystem of Roseibacterium-elongatum (paromita98/RECONSTRUCTION-OF-GENOME-SCALE-METABOLIC-MODEL), a genome-scale metabolic model of Roseicyclus elongatus: 10 reactions and 6 genes.

1. 3-Hydroxypropionyl-CoA hydro-lyase, EC 4.2.1.17
   3-Hydroxypropanoyl-CoA <-> H2O + Acrylyl-CoA  (cytosol)
   Genes: NZ_CP004372_1_2295820_2297709 or NZ_CP004372_1_3503042_3505219
   KEGG R03045; MetaNetX MNXR100691

2. rxn02260, EC 3.1.2.4
   H2O + 3-Hydroxypropanoyl-CoA -> 2 H+ + CoA + Hydracrylic acid  (cytosol)
   Genes: NZ_CP004372_1_2985155_2986177
   KEGG R03157; MetaNetX MNXR107991

3. 3-hydroxypropanoate:NAD+ oxidoreductase, EC 1.1.1.59
   NAD + Hydracrylic acid <-> H+ + NADH + 3-Oxopropanoate  (cytosol)
   Genes: NZ_CP004372_1_107538_106342 or NZ_CP004372_1_2197065_2195413
   KEGG R01608; MetaNetX MNXR94902

4. 3-Oxopropanoate:NAD+ oxidoreductase (decarboxylating, CoA-acetylating), EC 1.2.1.18
   NAD + CoA + 3-Oxopropanoate -> CO2 + NADH + Acetyl-CoA  (cytosol)
   Genes: NZ_CP004372_1_2980606_2982090
   KEGG R00705; MetaNetX MNXR101665

5. 3-Oxopropanoate:NADP+ oxidoreductase (decarboxylating, CoA-acetylating), EC 1.2.1.18
   NADP + CoA + 3-Oxopropanoate -> CO2 + NADPH + Acetyl-CoA  (cytosol)
   Genes: NZ_CP004372_1_2980606_2982090
   KEGG R00706; MetaNetX MNXR106650

6. 3-oxopropanoate:NADP+ oxidoreductase (CoA-malonylating), EC 1.2.1.18
   NADP + CoA + 3-Oxopropanoate <-> H+ + NADPH + Malonyl-CoA  (cytosol)
   Genes: NZ_CP004372_1_2980606_2982090
   KEGG R00740; MetaNetX MNXR106663

7. rxn02261, EC 3.1.2.4
   H2O + 3-Hydroxypropanoyl-CoA -> 2 H+ + CoA + Hydracrylic acid  (cytosol)
   Genes: NZ_CP004372_1_2985155_2986177
   KEGG R03158; MetaNetX MNXR94900

8. 3-Hydroxy-2-methylpropanoyl-CoA hydrolase, EC 3.1.2.4
   H2O + 3-Hydroxyisobutyryl-CoA -> 2 H+ + CoA + 3-Hydroxyisobutyrate  (cytosol)
   Genes: NZ_CP004372_1_2985155_2986177
   KEGG R03352; MetaNetX MNXR108112

9. (S)-3-Hydroxyisobutyryl-CoA hydrolase, EC 3.1.2.4
   H2O + (S)-3-Hydroxyisobutyryl-CoA -> H+ + CoA + 3-Hydroxyisobutyrate  (cytosol)
   Genes: NZ_CP004372_1_2985155_2986177

10. 3-Hydroxy-2-methylpropanoyl-CoA hydrolase, EC 3.1.2.4
   H2O + 3-Hydroxyisobutyryl-CoA -> 2 H+ + CoA + (2R)-3-hydroxy-2-methylpropanoate  (cytosol)
   Genes: NZ_CP004372_1_2985155_2986177

Genes: NZ_CP004372_1_2980606_2982090, NZ_CP004372_1_107538_106342, NZ_CP004372_1_2197065_2195413, NZ_CP004372_1_2295820_2297709, NZ_CP004372_1_3503042_3505219, NZ_CP004372_1_2985155_2986177

Subsystem: acrylate degradation